One subsystem of Prevotella_corporis_DSM_18810 (opencobra/cobratoolbox), a genome-scale metabolic model of Prevotella corporis DSM 18810 = JCM 8529: 14 reactions and 10 genes.

1. 1-Pyrroline-4-hydroxy-2-carboxylate aminohydrolase (decyclizing)
   H2O + H+ + 1-Pyrroline-4-hydroxy-2-carboxylate ⇌ Ammonium + 2,5-Dioxopentanoate  (cytosol)
   Genes: g.207237.CDS.1481

2. N-acetylornithine carbamoyltransferase
   Carbamoyl phosphate + N(2)-acetyl-L-ornithine → phosphate + N-Acetyl-L-citrulline  (cytosol)
   Genes: g.207237.CDS.2561

3. arginine decarboxylase, EC 4.1.1.19
   H+ + L-argininium(1+) → CO2 + agmatinium(2+)  (cytosol)
   Genes: g.207237.CDS.332

4. Agmantine deiminase
   H2O + agmatinium(2+) → Ammonium + N-Carbamoylputrescine  (cytosol)
   Genes: g.207237.CDS.604

5. N-Carbamoylputrescine amidase
   H2O + 2 H+ + N-Carbamoylputrescine → Ammonium + CO2 + Putrescine  (cytosol)
   Genes: g.207237.CDS.970

6. L-erythro-4-Hydroxyglutamate:2-oxoglutarate aminotransferase, EC 2.6.1.23
   2-Oxoglutarate + erythro-4-hydroxy-L-glutamate(1-) → L-glutamate(1-) + 4-hydroxy-2-oxoglutarate(2-)  (cytosol)
   Genes: g.207237.CDS.1064 or g.207237.CDS.476

7. gamma-glutamyl-gamma aminobutyric acid dehydrogenase, EC 1.2.1.-
   H2O + NADP+ + gamma-glutamyl-gamma-butyraldehyde ⇌ 2 H+ + NADPH + gamma-glutamyl-gamma aminobutyric acid  (cytosol)
   Genes: g.207237.CDS.301

8. Gamma-glutamyl-gamma aminobutyric acid dehydrogenase, NAD
   H2O + NAD+ + gamma-glutamyl-gamma-butyraldehyde ⇌ 2 H+ + NADH + gamma-glutamyl-gamma aminobutyric acid  (cytosol)
   Genes: g.207237.CDS.301

9. methylthioadenosine nucleosidase, EC 3.2.2.16, 3.2.2.9
   H2O + 5-Methylthioadenosine → Adenine + 5-Methylthio-D-ribose  (cytosol)
   Genes: g.207237.CDS.703 and g.207237.CDS.703

10. L-ProlineNADP+ 5-oxidoreductase
   NADP+ + L-proline ⇌ 2 H+ + NADPH + 1-Pyrroline-5-carboxylate  (cytosol)
   Genes: g.207237.CDS.1804

11. L-ProlineNAD+ 5-oxidoreductase, EC 1.5.1.2, 1.5.99.8
   NAD+ + L-proline → 2 H+ + NADH + 1-Pyrroline-5-carboxylate  (cytosol)
   Genes: g.207237.CDS.1804

12. putative succinylornthine synthesis (hypothetical reaction)
   Succinate + Ornithine → H2O + N2-Succinyl-L-ornithine  (cytosol)

13. N-succinyl-L-ornithine transcarbamylase
   Carbamoyl phosphate + N2-Succinyl-L-ornithine → phosphate + N-succinyl-L-citrulline  (cytosol)

14. N-succinyl-L-citrulline desuccinylase (spontaneous)
   H2O + N-succinyl-L-citrulline → H+ + Succinate + L-citrulline  (cytosol)

Genes: g.207237.CDS.1481, g.207237.CDS.2561, g.207237.CDS.604, g.207237.CDS.332, g.207237.CDS.1064, g.207237.CDS.476, g.207237.CDS.301, g.207237.CDS.703, g.207237.CDS.970, g.207237.CDS.1804

Subsystem: Arginine and Proline Metabolism